One subsystem of m9-EX_glc_e:2.48-EX_glcn_e:2.48-EX_fru_e:0.44Context_Model (extrevaro/e-merlin), a genome-scale metabolic model of Pseudomonas putida KT2440: 16 reactions and 15 genes.
The model file names no subsystems; reactions are grouped by the subsystem or pathway that their identifiers have in BiGG, VMH, KEGG or MetaCyc, so a group may be only a fragment of its pathway.

1. L PipecolateNADP 2 oxidoreductase, EC 1.5.1.1, 1.5.1.21, 1.5.1.25
   Delta1-Piperideine-2-carboxylate + H+ + NADPH -> L-pipecolic acid; piperidine-2-carboxylic acid + NADP+  (cytosol)
   Genes: PP_3591

2. L Pipecolateoxygen 1 6 oxidoreductase, EC 1.5.3.7
   L-pipecolic acid; piperidine-2-carboxylic acid + O2 -> Hydrogen peroxide + H+ + 2,3,4,5-Tetrahydropyridine-2-carboxylate  (cytosol)
   Genes: PP_5257

3. Lysine oxygenase, EC 1.13.12.2
   L-Lysine + O2 -> 5-Aminopentanamide + CO2 + H2O + H+  (cytosol)
   Genes: PP_0383

4. 5 aminopentanamide amidohydrolase
   5-Aminopentanamide + H2O + H+ -> 5-Aminopentanoate + Ammonium  (cytosol)
   Genes: PP_0382

5. 5-aminopentanoate:2-oxoglutarate aminotransferase, EC 2.6.1.48
   5-Aminopentanoate + 2-Oxoglutarate <-> L-Glutamate + 5-Oxopentanoate  (cytosol)
   Genes: PP_0214

6. Glutarate-semialdehyde:NAD+ oxidoreductase, EC 1.2.1.20
   H2O + NAD+ + 5-Oxopentanoate <-> Glutarate + 2 H+ + NADH  (cytosol)
   Genes: PP_0213

7. Glutaryl-CoA synthetase, EC 6.2.1.6
   ATP C10H12N5O13P3 + CoA + Glutarate -> ADP C10H12N5O10P2 + Glutaryl-CoA mitochondria + Phosphate  (cytosol)

8. Glutaryl-CoA dehydrogenase (citosol), EC 1.3.8.6, 1.3.99.7
   FAD + Glutaryl-CoA mitochondria + H+ -> Crotonoyl-CoA + CO2 + FADH2  (cytosol)
   Genes: PP_0158

9. Glutarate hydroxylase
   2-Oxoglutarate + Glutarate + O2 -> (S)-2-Hydroxyglutarate + CO2 + Succinate  (cytosol)
   Genes: PP_2909

10. Lysine racemase, EC 5.1.1.5, 5.1.1.9
   L-Lysine <-> D-Lysine  (cytosol)
   Genes: PP_3722

11. D Amino acid dehydrogenase
   FAD + H2O + D-Lysine -> 6-Amino-2-oxohexanoate + FADH2 + Ammonium  (cytosol)
   Genes: PP_2246 or PP_3596 or PP_4434 or PP_5270

12. D Lysine2 oxoglutarate aminotransferase
   2-Oxoglutarate + D-Lysine <-> 6-Amino-2-oxohexanoate + D-Glutamate  (cytosol)
   Genes: PP_3590

13. D Lysinepyruvate aminotransferase
   D-Lysine + Pyruvate <-> 6-Amino-2-oxohexanoate + D-Alanine  (cytosol)
   Genes: PP_3590

14. L-aminoadipate-semialdehyde dehydrogenase (NADH), EC 1.2.1.31
   L 2 Aminoadipate 6 semialdehyde C6H11NO3 + H2O + NAD+ -> L 2 Aminoadipate C6H10NO4 + 2 H+ + NADH  (cytosol)
   Genes: PP_5258

15. Cadaverine aminotranferase
   1,5-Diaminopentane + 2-Oxoglutarate -> L-Glutamate + H2O + H+ + Piperideine  (cytosol)

16. Piperideine dehydrogenase, EC 1.5.1
   2 H2O + NAD+ + Piperideine -> 5-Aminopentanoate + H+ + NADH  (cytosol)

Genes: PP_3591, PP_0382, PP_0214, PP_2246, PP_3596, PP_4434, PP_5270, PP_3590, PP_0158, PP_5257, PP_0383, PP_3722, PP_0213, PP_2909, PP_5258

Subsystem: Lysine metabolism